Pathway: Pentose phosphate pathway - Saccharolobus islandicus LAL14/1
KEGG pathway sic00030
Organism: Saccharolobus islandicus LAL14/1 (Prokaryotes > Archaea > Thermoproteota > Saccharolobus)
Projected from a reference pathway through KEGG orthologs, so not all of it need apply to this organism.
Class: Metabolism > Carbohydrate metabolism

Semi-phosphorylative Entner-Doudoroff pathway, gluconate/galactonate => glycerate-3P (module M00633, complete in this genome):
Step 1: D-Gluconic acid => 2-Dehydro-3-deoxy-D-gluconate. D-Gluconic acid <=> 2-Dehydro-3-deoxy-D-gluconate + H2O (R01538, EC 4.2.1.140). Catalysed by gluconate/galactonate dehydratase: SiL_2014, SiL_2491.
Step 2: 2-Dehydro-3-deoxy-D-gluconate => 2-Dehydro-3-deoxy-6-phospho-D-gluconate. ATP + 2-Dehydro-3-deoxy-D-gluconate <=> ADP + 2-Dehydro-3-deoxy-6-phospho-D-gluconate (R01541, EC 2.7.1.178). Catalysed by 2-dehydro-3-deoxyglucono/galactono-kinase: SiL_2016.
Step 3: 2-Dehydro-3-deoxy-6-phospho-D-gluconate <=> D-Glyceraldehyde 3-phosphate + Pyruvate (R05605, EC 4.1.2.55). Catalysed by 2-dehydro-3-deoxy-phosphogluconate/2-dehydro-3-deoxy-6-phosphogalactonate aldolase: SiL_2015.
Step 4: New starting compound: D-Galactonate => 2-Dehydro-3-deoxy-D-galactonate. D-Galactonate <=> 2-Dehydro-3-deoxy-D-galactonate + H2O (R03033, EC 4.2.1.140). Catalysed by gluconate/galactonate dehydratase: SiL_2014, SiL_2491.
Step 5: 2-Dehydro-3-deoxy-D-galactonate => 2-Dehydro-3-deoxy-6-phospho-D-galactonate. ATP + 2-Dehydro-3-deoxy-D-galactonate <=> ADP + 2-Dehydro-3-deoxy-6-phospho-D-galactonate (R03387, EC 2.7.1.178). Catalysed by 2-dehydro-3-deoxyglucono/galactono-kinase: SiL_2016.
Step 6: 2-Dehydro-3-deoxy-6-phospho-D-galactonate => D-Glyceraldehyde 3-phosphate. 2-Dehydro-3-deoxy-6-phospho-D-galactonate <=> Pyruvate + D-Glyceraldehyde 3-phosphate (R01064, EC 4.1.2.55). Catalysed by 2-dehydro-3-deoxy-phosphogluconate/2-dehydro-3-deoxy-6-phosphogalactonate aldolase: SiL_2015.
Step 7: D-Glyceraldehyde 3-phosphate => 3-Phospho-D-glycerate. D-Glyceraldehyde 3-phosphate + NADP+ + H2O <=> 3-Phospho-D-glycerate + NADPH + H+ (R01058, EC 1.2.1.90). Catalysed by glyceraldehyde-3-phosphate dehydrogenase [NAD(P)+]: SiL_2017. Alternatively: D-Glyceraldehyde 3-phosphate + NAD+ + H2O <=> 3-Phospho-D-glycerate + NADH + H+ (R10860, EC 1.2.1.90). Catalysed by glyceraldehyde-3-phosphate dehydrogenase [NAD(P)+]: SiL_2017.

Non-phosphorylative Entner-Doudoroff pathway, gluconate/galactonate => glycerate (module M00309, complete in this genome):
Step 1: D-Gluconic acid => 2-Dehydro-3-deoxy-D-gluconate. Reaction R01538 (SiL_2014, SiL_2491), as in step 1 of module M00633.
Step 2: 2-Dehydro-3-deoxy-D-gluconate <=> D-Glyceraldehyde + Pyruvate (R08570, EC 4.1.2.55). Catalysed by 2-dehydro-3-deoxy-phosphogluconate/2-dehydro-3-deoxy-6-phosphogalactonate aldolase: SiL_2015.
Step 3: New starting compound: D-Galactonate => 2-Dehydro-3-deoxy-D-galactonate. Reaction R03033 (SiL_2014, SiL_2491), as in step 4 of module M00633.
Step 4: 2-Dehydro-3-deoxy-D-galactonate => D-Glyceraldehyde + Pyruvate. 2-Dehydro-3-deoxy-D-galactonate <=> Pyruvate + D-Glyceraldehyde (R10616, EC 4.1.2.55). Catalysed by 2-dehydro-3-deoxy-phosphogluconate/2-dehydro-3-deoxy-6-phosphogalactonate aldolase: SiL_2015.
Step 5: D-Glyceraldehyde => D-Glycerate. D-Glyceraldehyde + H2O + Acceptor <=> D-Glycerate + Reduced acceptor (R10324, EC 1.2.99.8). Catalysed by glyceraldehyde dehydrogenase large subunit: SiL_2514; glyceraldehyde dehydrogenase medium subunit: SiL_2516; glyceraldehyde dehydrogenase small subunit: SiL_2515.

Pentose phosphate pathway, archaea, fructose-6P => ribose-5P (module M00580, complete in this genome):
Step 1: D-Fructose 6-phosphate <=> D-arabino-Hex-3-ulose 6-phosphate. D-arabino-Hex-3-ulose 6-phosphate <=> D-Fructose 6-phosphate (R05339, EC 5.3.1.27). Catalysed by 6-phospho-3-hexuloisomerase: SiL_1840.
Step 2: D-arabino-Hex-3-ulose 6-phosphate <=> D-Ribulose 5-phosphate. D-Ribulose 5-phosphate + Formaldehyde <=> D-arabino-Hex-3-ulose 6-phosphate (R05338, EC 4.1.2.43). Catalysed by 3-hexulose-6-phosphate synthase: SiL_1785.
Step 3: D-Ribulose 5-phosphate <=> D-Ribose 5-phosphate. D-Ribose 5-phosphate <=> D-Ribulose 5-phosphate (R01056, EC 5.3.1.6). Catalysed by ribose 5-phosphate isomerase A: SiL_1104.

Pentose phosphate pathway, non-oxidative phase, fructose-6P => ribose-5P (module M00007, partly present):
Step 1: D-Fructose 6-phosphate + D-Glyceraldehyde 3-phosphate <=> D-Erythrose 4-phosphate + D-Xylulose 5-phosphate (R01067, EC 2.2.1.1). Catalysed by transketolase: SiL_1690, SiL_1691.
Step 2: D-Erythrose 4-phosphate + D-Fructose 6-phosphate <=> Sedoheptulose 7-phosphate + D-Glyceraldehyde 3-phosphate. Reaction R08575. No gene is listed for this step.
Step 3: Sedoheptulose 7-phosphate + D-Glyceraldehyde 3-phosphate <=> D-Ribose 5-phosphate + D-Xylulose 5-phosphate (R01641, EC 2.2.1.1). Catalysed by transketolase: SiL_1690, SiL_1691.
Step 4: D-Xylulose 5-phosphate <=> D-Ribulose 5-phosphate. Reaction R01529. No gene is listed for this step.
Step 5: D-Ribulose 5-phosphate <=> D-Ribose 5-phosphate. Reaction R01056 (SiL_1104), as in step 3 of module M00580.

Further reactions:
* D-Fructose 1,6-bisphosphate <=> D-Glyceraldehyde 3-phosphate. D-Fructose 1,6-bisphosphate <=> Glycerone phosphate + D-Glyceraldehyde 3-phosphate (R01068, EC 4.1.2.13). Catalysed by fructose 1,6-bisphosphate aldolase/phosphatase: SiL_1705; fructose-bisphosphate aldolase, class I: SiL_1991.
* D-Ribose 5-phosphate <=> 5-Phospho-alpha-D-ribose 1-diphosphate. ATP + D-Ribose 5-phosphate <=> AMP + 5-Phospho-alpha-D-ribose 1-diphosphate (R01049, EC 2.7.6.1). Catalysed by ribose-phosphate pyrophosphokinase: SiL_1059.
* D-Fructose 1,6-bisphosphate => D-Fructose 6-phosphate. D-Fructose 1,6-bisphosphate + H2O <=> D-Fructose 6-phosphate + Orthophosphate (R00762, EC 3.1.3.11). Catalysed by fructose 1,6-bisphosphate aldolase/phosphatase: SiL_1705.
* D-Glycerate => 2-Phospho-D-glycerate. D-Glycerate + ATP <=> 2-Phospho-D-glycerate + ADP (R08572, EC 2.7.1.165). Catalysed by glycerate 2-kinase: SiL_1349.
* D-Ribose <=> D-Ribose 5-phosphate. ATP + D-Ribose <=> ADP + D-Ribose 5-phosphate (R01051, EC 2.7.1.15). Catalysed by ribokinase: SiL_0230, SiL_1965.
* Deoxyribose <=> 2-Deoxy-D-ribose 5-phosphate. 2-Deoxy-D-ribose 5-phosphate + ADP <=> Deoxyribose + ATP (R02750, EC 2.7.1.15). Catalysed by ribokinase: SiL_0230, SiL_1965.
* D-Glucose => D-Glucono-1,5-lactone. D-Glucose + NADP+ <=> D-Glucono-1,5-lactone + NADPH + H+ (R07147, EC 1.1.1.359). Catalysed by aldose 1-dehydrogenase [NAD(P)+]: SiL_2009, SiL_2165, SiL_2203.

Modules complete in this genome:
* Non-phosphorylative Entner-Doudoroff pathway, gluconate/galactonate => glycerate (M00309)
* PRPP biosynthesis, ribose-5P => PRPP (M00005)
* Semi-phosphorylative Entner-Doudoroff pathway, gluconate/galactonate => glycerate-3P (M00633)
* Pentose phosphate pathway, archaea, fructose-6P => ribose-5P (M00580)
